De Novo Triacylglycerol Biosynthesis TG(20:0/a-21:0/i-14:0) (SMP0034031, PW034933)

Organism: Homo sapiens
Category: Metabolic

Summary:
A triglyceride (TG, triacylglycerol, TAG, or triacylglyceride) is an ester derived from glycerol and three fatty acids. Triglycerides are the main constituents of body fat in humans and other animals, as well as vegetable fat. They are also present in the blood to enable the bidirectional transference of adipose fat and blood glucose from the liver, and are a major component of human skin oils. (Wikipedia) De novo biosynthesis of triglycerides is also known as the phosphatidic acid pathway, and it is mainly associated with the liver and adipose tissue. All membrane-localized enzymes are coloured dark green in the image. First, dihydroxyacetone phosphate (or glycerone phosphate) from glycolysis is used by the cytosolic enzyme glycerol-3-phosphate dehydrogenase [NAD(+)] to synthesize sn-glycerol 3-phosphate. Second, the mitochondrial outer membrane enzyme glycerol-3-phosphate acyltransferase esterifies an acyl-group to the sn-1 position of sn-glycerol 3-phosphate to form 1-acyl-sn-glycerol 3-phosphate (lysophosphatidic acid or LPA). The next three steps are localized to the endoplasmic reticulum membrane. The enzyme 1-acyl-sn-glycerol-3-phosphate acyltransferase converts LPA into phosphatidic acid (1,2-diacyl-sn-glycerol 3-phosphate) by esterifying an acyl-group to the sn-2 position of the glycerol backbone. Next, magnesium-dependent phosphatidate phosphatase catalyzes the conversion of phosphatidic acid into diacylglycerol. Last, the enzyme diacylglycerol O-acyltransferase synthesizes triacylglycerol from diacylglycerol and a fatty acyl-CoA.

Reactions:
1. NADH + Dihydroxyacetone phosphate + Hydrogen Ion => NAD + Glycerol 3-phosphate; catalyst: Glycerol-3-phosphate dehydrogenase [NAD(+)], cytoplasmic (GPD1)
2. Eicosanoyl-CoA + Glycerol 3-phosphate => Coenzyme A + LPA(20:0/0:0); catalyst: Glycerol-3-phosphate acyltransferase 1, mitochondrial (GPAM)
3. LPA(20:0/0:0) + Anteisoheneicosanoyl-CoA => Coenzyme A + PA(20:0/a-21:0); catalyst: 1-acyl-sn-glycerol-3-phosphate acyltransferase alpha (AGPAT1)
4. Water + PA(20:0/a-21:0) => DG(20:0/a-21:0/0:0) + Phosphate; catalyst: Phosphatidate phosphatase LPIN1 (LPIN1)
5. Isotetradecanoyl-CoA + DG(20:0/a-21:0/0:0) => Coenzyme A + TG(20:0/a-21:0/i-14:0); catalyst: Diacylglycerol O-acyltransferase 1 (DGAT1)

Linked pathways:
Glycolysis via Dihydroxyacetone phosphate

Proteins:
Glycerol-3-phosphate acyltransferase 1, mitochondrial (GPAM, Q9HCL2); Glycerol-3-phosphate dehydrogenase [NAD(+)], cytoplasmic (GPD1, P21695); 1-acyl-sn-glycerol-3-phosphate acyltransferase alpha (AGPAT1, Q99943); Diacylglycerol O-acyltransferase 1 (DGAT1, O75907); Phosphatidate phosphatase LPIN1 (LPIN1, Q14693)

Metabolites:
Anteisoheneicosanoyl-CoA; Coenzyme A; DG(20:0/a-21:0/0:0); Dihydroxyacetone phosphate; Eicosanoyl-CoA; Glycerol 3-phosphate; Hydrogen Ion; Isotetradecanoyl-CoA; LPA(20:0/0:0); NAD; NADH; PA(20:0/a-21:0); Phosphate; TG(20:0/a-21:0/i-14:0); Water

References:
PMID 18238778, PMID 21873652, PMID 16214399, PMID 8944226, PMID 24549054, PMID 7772607, PMID 14702039, PMID 17974005